A KEGG organism pathway
Organism: Agathobacter rectalis M104/1 (Prokaryotes > Bacteria > Clostridia > Agathobacter)
The steps and any description are KEGG's general ones. This genome's genes are matched to them by orthology.

[Reaction sequence 1]
(1) D-Glucose 1-phosphate => dTDP-glucose. dTTP + D-Glucose 1-phosphate <=> Diphosphate + dTDP-glucose (R02328, EC 2.7.7.24). Catalysed by glucose-1-phosphate thymidylyltransferase: ERE_08970.
(2) dTDP-glucose => dTDP-4-oxo-6-deoxy-D-glucose. dTDP-glucose <=> dTDP-4-oxo-6-deoxy-D-glucose + H2O (R06513, EC 4.2.1.46). Catalysed by dTDP-glucose 4,6-dehydratase: ERE_08960.
(3) dTDP-4-oxo-6-deoxy-D-glucose <=> dTDP-4-dehydro-beta-L-rhamnose (R06514, EC 5.1.3.13). Catalysed by dTDP-4-dehydrorhamnose 3,5-epimerase: ERE_08940.
(4) dTDP-4-dehydro-beta-L-rhamnose => dTDP-L-rhamnose. dTDP-L-rhamnose + NADP+ <=> dTDP-4-dehydro-beta-L-rhamnose + NADPH + H+ (R02777, EC 1.1.1.133). Catalysed by dTDP-4-dehydrorhamnose reductase: ERE_08950.

[Further reactions]
* D-Glucose 1-phosphate <=> D-Glucose 6-phosphate (R08639, EC 5.4.2.2). Catalysed by phosphoglucomutase: ERE_08670.
* D-Glucose => D-Glucose 6-phosphate. ATP + D-Glucose <=> ADP + D-Glucose 6-phosphate (R00299, EC 2.7.1.2). Catalysed by glucokinase: ERE_11290.

[Compounds on the reference map, across all species]
D-Glucose; D-Glucose 6-phosphate; D-Glucose 1-phosphate; myo-Inositol; Streptomycin; dTDP-4-dehydro-beta-L-rhamnose; 2,4,6/3,5-Pentahydroxycyclohexanone; dTDP-glucose; Streptidine 6-phosphate; Streptomycin 6-phosphate; 1-Amino-1-deoxy-scyllo-inositol; Dihydrostreptomycin 6-phosphate; 1-Amino-1-deoxy-scyllo-inositol 4-phosphate; 1-Guanidino-1-deoxy-scyllo-inositol 4-phosphate; 1D-1-Guanidino-3-amino-1,3-dideoxy-scyllo-inositol; dTDP-L-rhamnose; dTDP-L-dihydrostreptose; 1D-myo-Inositol 3-phosphate; 1-Guanidino-1-deoxy-scyllo-inositol; 1D-1-Guanidino-1-deoxy-3-dehydro-scyllo-inositol; O-(1->4)-alpha-L-Dihydrostreptosyl-streptidine 6-phosphate; NDP-N-methyl-L-glucosamine; N1-Amidinostreptamine 6-phosphate; dTDP-4-oxo-6-deoxy-D-glucose

This pathway is Streptomycin biosynthesis - Agathobacter rectalis M104/1.
KEGG pathway era00521
Class: Metabolism > Biosynthesis of other secondary metabolites

Streptomycin is an aminocyclitol-aminoglycoside antibiotic produced by Streptomyces griseus. Streptomycin consists of aminocyclitol (streptidine), 6-deoxyhexose (streptose), and N-methyl-L-glucosamine moieties, which are formed by independent biosynthetic pathways. All of the moieties are derived from D-glucose. The streptidine moiety is synthesized via myo-inositol, which is then oxidized at C-1 and transaminated to give scyllo-inosamine. After phosphorylation, the compound is transamidinated by arginine. The same procedure is repeated at the C-3 position. The streptose moiety is made from D-glucose via a dTDP-glucose pathway. The exact biosynthetic route for the N-methyl-L-glucosamine moiety is unknown, though the biosynthetic gene cluster have been proposed.

[Modules complete in this genome]
* dTDP-L-Rha biosynthesis, Glc-1P => dTDP-L-Rha (M00793)

[Related pathways]
* Polyketide sugar unit biosynthesis
